Porphyrin and chlorophyll metabolism in Toxoplasma gondii ME49
Subsystem of model_Tgondii_sampler (BioSystemsUM/merlinv4_paper), a genome-scale metabolic model of Toxoplasma gondii ME49. It holds 15 reactions and 15 genes.

- Glycine + Succinyl-CoA <-> 5-Aminolevulinate + CO2 + CoA in the inside. Succinyl-CoA + Glycine <=> 5-Aminolevulinate + CoA + CO2 (EC 2.3.1.37), encoded by TGME49_258690.
- 2 5-Aminolevulinate <-> 2 H2O + Porphobilinogen in the inside. 2 5-Aminolevulinate <=> Porphobilinogen + 2 H2O (EC 4.2.1.24), encoded by PBGS [TGME49_253900].
- H2O + 4 Porphobilinogen <-> 4 Ammonia + Hydroxymethylbilane in the inside. 4 Porphobilinogen + H2O <=> Hydroxymethylbilane + 4 Ammonia (EC 2.5.1.61), encoded by TGME49_271420.
- Hydroxymethylbilane <-> H2O + Uroporphyrinogen I in the inside. Hydroxymethylbilane <=> Uroporphyrinogen I + H2O, no gene assigned.
- Uroporphyrinogen I <-> Coproporphyrinogen I + 4 CO2 in the inside. Uroporphyrinogen I <=> Coproporphyrinogen I + 4 CO2 (EC 4.1.1.37), encoded by TGME49_289940.
- Hydroxymethylbilane <-> Uroporphyrinogen III + H2O in the inside. Hydroxymethylbilane <=> Uroporphyrinogen III + H2O (EC 4.2.1.75), encoded by TGME49_264200.
- Uroporphyrinogen III <-> 4 CO2 + Coproporphyrinogen III in the inside. Uroporphyrinogen III <=> Coproporphyrinogen III + 4 CO2 (EC 4.1.1.37), encoded by TGME49_289940.
- Oxygen + Coproporphyrinogen III <-> 2 H2O + Protoporphyrinogen IX + 2 CO2 in the inside. Coproporphyrinogen III + Oxygen <=> Protoporphyrinogen IX + 2 CO2 + 2 H2O (EC 1.3.3.3), encoded by TGME49_223020.
- 3 Oxygen + Protoporphyrinogen IX <-> Protoporphyrin + 3 Hydrogen peroxide in the inside. Protoporphyrinogen IX + 3 Oxygen <=> Protoporphyrin + 3 Hydrogen peroxide (EC 1.3.3.4), encoded by TGME49_272490.
- Protoporphyrin + Fe2+ <-> Heme + 2 H+ in the inside. Protoporphyrin + Fe2+ <=> Heme + 2 H+ (EC 4.99.1.1), encoded by TGME49_258650.
- H2O + Heme + trans,trans-Farnesyl diphosphate <-> Diphosphate + Heme O in the inside. Heme + H2O + trans,trans-Farnesyl diphosphate <=> Heme O + Diphosphate (EC 2.5.1.141), encoded by TGME49_206310.
- Cytochrome c <-> Heme + Apocytochrome c in the inside. Cytochrome c <=> Apocytochrome c + Heme (EC 4.4.1.17), encoded by TGME49_314042 or TGME49_290020 or TGME49_293390.
- Divinyl chlorophyllide a + NADP+ <-> Divinylprotochlorophyllide + H+ + NADPH in the inside. Divinyl chlorophyllide a + NADP+ <=> Divinylprotochlorophyllide + NADPH + H+ (EC 1.3.1.33), encoded by TGME49_309265.
- L-Glutamate + ATP + tRNA(Glu) <-> Diphosphate + L-Glutamyl-tRNA(Glu) + AMP in the inside. tRNA(Glu) + L-Glutamate + ATP <=> L-Glutamyl-tRNA(Glu) + Diphosphate + AMP (EC 6.1.1.17, 6.1.1.24), encoded by TGME49_263870 or TGME49_241870.
- Chlorophyllide + NADP+ <-> Protochlorophyllide + H+ + NADPH in the inside. Chlorophyllide + NADP+ <=> Protochlorophyllide + NADPH + H+ (EC 1.3.1.33), encoded by TGME49_309265.

Genes: TGME49_258690, TGME49_309265, TGME49_289940, TGME49_263870, TGME49_241870, TGME49_206310, PBGS, TGME49_314042, TGME49_290020, TGME49_293390, TGME49_271420, TGME49_223020, TGME49_264200, TGME49_258650, TGME49_272490